# Fluorobenzoate degradation - Hymenobacter sp. APR13
KEGG pathway hym00364
Organism: Hymenobacter sp. APR13 (Prokaryotes > Bacteria > Bacteroidota > Hymenobacter)
Derived from the reference map by orthology, which does not show that the pathway is active here.
Class: Metabolism > Xenobiotics biodegradation and metabolism

Reactions:
5-Fluoromuconolactone => 2-Maleylacetate. 5-Fluoromuconolactone + H2O <=> 2-Maleylacetate + Hydrofluoric acid (R08120, EC 3.1.1.45). Catalysed by carboxymethylenebutenolidase: N008_00555, N008_03610.
4-Fluoromuconolactone => 2-Maleylacetate. 4-Fluoromuconolactone + H2O <=> 2-Maleylacetate + Hydrofluoric acid (R08121, EC 3.1.1.45). Catalysed by carboxymethylenebutenolidase: N008_00555, N008_03610.
